allWorkspace (diCenzo-GC/Tn-Core): Benzoate degradation
Organism: an organism or community that the file does not name
7 reactions and 9 genes.
The model file names no subsystems; reactions are grouped by the subsystem or pathway that their identifiers have in BiGG, VMH, KEGG or MetaCyc, so a group may be only a fragment of its pathway.

reaction | equation | compartment | EC | gene rule | PMID
rxn02483_c0: 4-Carboxymuconolactone carboxy-lyase | H+ + 4-Carboxymuconolactone → 3-oxoadipate-enol-lactone + CO2 | cytosol | 4.1.1.44 | smb20578 | -
rxn02144_c0: 4-Carboxymethylbut-3-en-4-olide enol-lactonohydrolase | 3-oxoadipate-enol-lactone + H2O → H+ + 3-Oxoadipate | cytosol | 3.1.1.24 | smb20579 | -
rxn02143: Succinyl-CoA:3-oxoadipate CoA-transferase | Succinyl-CoA + 3-Oxoadipate ⇌ Succinate + 3-Oxoadipyl-CoA | cytosol | 2.8.3.6 | smb20587 and smb20588 | -
rxn01192_c0: Protocatechuate:oxygen 3,4-oxidoreductase (decyclizing) | O2 + Protocatechuate → 2 H+ + 3-Carboxy-cis,cis-muconate | cytosol | 1.13.11.3 | smb20577 and smb20576 | -
rxn02369_c0: 2-Carboxy-2,5-dihydro-5-oxofuran-2-acetate lyase (decyclizing) | 4-Carboxymuconolactone ⇌ H+ + 3-Carboxy-cis,cis-muconate | cytosol | 5.5.1.2 | smb20575 | -
rxn02788_c0: 4-oxalocrotonate tautomerase | 2-Hydroxymuconate → 4-Oxalocrotonate | cytosol | 5.3.2.-, 5.3.2.6 | smb20209 | -
rxn01452_c0: (S)-3-Hydroxybutanoyl-CoA:NADP+ oxidoreductase | NADP + (S)-3-Hydroxybutyryl-CoA ⇌ H+ + NADPH + Acetoacetyl-CoA | cytosol | 1.1.1.157 | smc00727 | -

Genes: smb20578, smb20577, smb20576, smb20575, smb20209, smc00727, smb20579, smb20587, smb20588